Valine, leucine, and isoleucine metabolism in Parabacteroides gordonii DSM 23371
Subsystem of AGORA 1.03 Parabacteroides gordonii DSM 23371, a genome-scale metabolic model of Parabacteroides gordonii DSM 23371. It holds 22 reactions and 13 genes.

1. (R)-2,3-Dihydroxy-3-methylpentanoate:NADP+ oxidoreductase
   (R)-2,3-Dihydroxy-3-methylpentanoate + Nicotinamide adenine dinucleotide phosphate ⇌ (R)-3-Hydroxy-3-methyl-2-oxopentanoate + proton + Nicotinamide adenine dinucleotide phosphate - reduced  (cytosol)
   Genes: g.207225.CDS.4133 or g.207225.CDS.4133

2. (S)-2-Aceto-2-hydroxybutanoate isomerase
   (S)-2-Aceto-2-hydroxybutanoate ⇌ (R)-3-Hydroxy-3-methyl-2-oxopentanoate  (cytosol)
   Genes: g.207225.CDS.4133 or g.207225.CDS.4133

3. dihydroxy-acid dehydratase (2,3-dihydroxy-3-methylbutanoate), EC 4.2.1.9
   (R)-2,3-Dihydroxy-3-methylbutanoate → 3-methyl-2-oxobutanoate + Water  (cytosol)
   Genes: g.207225.CDS.3928 or g.207225.CDS.5238

4. 3-methyl-2-oxobutanoate synthase
   3-Carboxy-3-hydroxy-4-methylpentanoate + Coenzyme A + proton ⇌ 3-methyl-2-oxobutanoate + Acetyl-CoA + Water  (cytosol)
   Genes: g.207225.CDS.1553

5. 2-oxoisovalerate dehydrogenase (acylating; 3-methyl-2-oxobutanoate), EC 1.2.1.25
   3-methyl-2-oxobutanoate + Coenzyme A + Nicotinamide adenine dinucleotide → carbon dioxide + isobutyryl-CoA(4-) + Nicotinamide adenine dinucleotide - reduced  (cytosol)

6. Valine Transaminase, EC 2.6.1.42, 2.6.1.6
   2-Oxoglutarate + L-valine ⇌ 3-methyl-2-oxobutanoate + L-glutamate(1-)  (cytosol)
   Genes: g.207225.CDS.4491

7. Isoleucine Transaminase, EC 2.6.1.42
   2-Oxoglutarate + L-isoleucine ⇌ 3-methyl-2-oxopentanoate + L-glutamate(1-)  (cytosol)
   Genes: g.207225.CDS.4491

8. 2-oxoisovalerate dehydrogenase (acylating; 3-methyl-2-oxopentanoate), EC 1.2.1, 1.2.1.25
   3-methyl-2-oxopentanoate + Coenzyme A + Nicotinamide adenine dinucleotide → 2-methylbutanoyl-CoA(4-) + carbon dioxide + Nicotinamide adenine dinucleotide - reduced  (cytosol)
   Genes: unknown gene

9. Leucine Transaminase, EC 2.6.1.42, 2.6.1.6, 2.6.1.67
   2-Oxoglutarate + L-leucine ⇌ 4-methyl-2-oxopentanoate + L-glutamate(1-)  (cytosol)
   Genes: g.207225.CDS.4491

10. 2-oxoisovalerate dehydrogenase (acylating; 4-methyl-2-oxopentaoate), EC 1.2.1, 1.2.1.25
   4-methyl-2-oxopentanoate + Coenzyme A + Nicotinamide adenine dinucleotide ⇌ carbon dioxide + Isovaleryl-CoA + Nicotinamide adenine dinucleotide - reduced  (cytosol)
   Genes: unknown gene

11. Dihydroxy-acid dehydratase (2,3-dihydroxy-3-methylpentanoate), EC 4.2.1.9
   (R)-2,3-Dihydroxy-3-methylpentanoate → 3-methyl-2-oxopentanoate + Water  (cytosol)
   Genes: g.207225.CDS.3928 or g.207225.CDS.5238

12. 3-isopropylmalate dehydrogenase (EC 1.1.1.85)
   3-Carboxy-2-hydroxy-4-methylpentanoate + Nicotinamide adenine dinucleotide ⇌ 3-Carboxy-4-methyl-2-oxopentanoate + proton + Nicotinamide adenine dinucleotide - reduced  (cytosol)
   Genes: g.207225.CDS.1972 or g.207225.CDS.1972

13. 2-Oxo-4-methyl-3-carboxypentanoate decarboxylation, EC 1.1.1.85
   3-Carboxy-4-methyl-2-oxopentanoate + proton → 4-methyl-2-oxopentanoate + carbon dioxide  (cytosol)
   Genes: g.207225.CDS.1972

14. 3-isopropylmalate dehydratase, EC 4.2.1.33
   3-Carboxy-2-hydroxy-4-methylpentanoate ⇌ 2-Isopropylmaleate + Water  (cytosol)
   Genes: g.207225.CDS.1271 or g.207225.CDS.1626 or (g.207225.CDS.1271 and g.207225.CDS.1626)

15. 2-isopropylmalate hydratase, EC 4.2.1.33
   2-Isopropylmaleate + Water ⇌ 3-Carboxy-3-hydroxy-4-methylpentanoate  (cytosol)
   Genes: g.207225.CDS.1271 or g.207225.CDS.1626 or (g.207225.CDS.1626 and g.207225.CDS.1271)

16. ketol-acid reductoisomerase (2,3-dihydroxy-3-methylbutanoate), EC 1.1.1.383, 1.1.1.86
   (R)-2,3-Dihydroxy-3-methylbutanoate + Nicotinamide adenine dinucleotide phosphate ⇌ (S)-2-Acetolactate + proton + Nicotinamide adenine dinucleotide phosphate - reduced  (cytosol)
   Genes: g.207225.CDS.4133 or g.207225.CDS.4133

17. 2-Acetolactate pyruvate-lyase (carboxylating), EC 2.2.1.6
   (S)-2-Acetolactate + Thiamine diphosphate ⇌ Hydroxy ethyl Thiamin diphosphate + pyruvate  (cytosol)
   Genes: g.207225.CDS.5279 and g.207225.CDS.5183

18. (S)-2-Aceto-2-hydroxybutanoate pyruvate-lyase (carboxylating)
   2-Oxobutanoate + Hydroxy ethyl Thiamin diphosphate ⇌ (S)-2-Aceto-2-hydroxybutanoate + Thiamine diphosphate  (cytosol)
   Genes: g.207225.CDS.5279 and g.207225.CDS.5183

19. pyruvatethiamin diphosphate acetaldehydetransferase
   proton + pyruvate + Thiamine diphosphate → carbon dioxide + Hydroxy ethyl Thiamin diphosphate  (cytosol)
   Genes: g.207225.CDS.5183 and g.207225.CDS.5279

20. (S)-2-Acetolactate isomerase
   (S)-2-Acetolactate ⇌ 2-Oxo-3-hydroxyisovalerate  (cytosol)
   Genes: g.207225.CDS.4133

21. ketol-acid reductoisomerase (2,3-dihydroxy-3-methylbutanoate)
   (R)-2,3-Dihydroxy-3-methylbutanoate + Nicotinamide adenine dinucleotide phosphate ⇌ 2-Oxo-3-hydroxyisovalerate + proton + Nicotinamide adenine dinucleotide phosphate - reduced  (cytosol)
   Genes: g.207225.CDS.4133 or g.207225.CDS.4133

22. Methylmalonyl Coenzyme A Decarboxylase, EC 4.1.1.41, 4.1.1.9
   proton + (S)-methylmalonyl-CoA(5-) → carbon dioxide + Propanoyl-CoA  (cytosol)
   Genes: (g.207225.CDS.3696 or g.207225.CDS.744) or g.207225.CDS.3015